One subsystem of AGORA2 Helicobacter pylori Shi417, a genome-scale metabolic model of Helicobacter pylori Shi417, version 2.01: 3 reactions and 3 genes.
Reactions are grouped by the subsystem they have in other AGORA2 strains.

1. 6, 7-Dihydropteridine Reductase, EC 1.5.1.34
   6,7-dihydrobiopterin + H+ + NADH → NAD+ + 5,6,7,8-tetrahydrobiopterin  (cytoplasm)
   Genes: HPSH417_RS04570 or HPSH417_RS03035

2. GTP Cyclohydrolase I, EC 3.5.4.16
   GTP + H2O → 7,8-dihydroneopterin 3-triphosphate(4-) + Formate + H+  (cytoplasm)
   Genes: 1163739.3.911_1.peg

3. NADPH:6, 7-Dihydropteridine Oxidoreductase Ec:1.5.1.34
   6,7-dihydrobiopterin + H+ + NADPH → NADP+ + 5,6,7,8-tetrahydrobiopterin  (cytoplasm)
   Genes: HPSH417_RS03035 or HPSH417_RS04570

Subsystem: Tetrahydrobiopterin metabolism